One subsystem of Lactobacillus plantarum strain RI-512 (Tjmoutinho/Lactobacillus), a genome-scale metabolic model of Lactiplantibacillus plantarum: 11 reactions and 8 genes.
The model file names no subsystems; reactions are grouped by the subsystem or pathway that their identifiers have in BiGG, VMH, KEGG or MetaCyc, so a group may be only a fragment of its pathway.

1. 5-methyltetrahydrofolate:NADP+ oxidoreductase, EC 1.5.1.20
   NADP + 5-Methyltetrahydrofolate <-> NADPH + H+ + 5-10-Methylenetetrahydrofolate  (cytosol)
   Genes: 1590_._375_._peg_._2671 or 1590_._375_._peg_._2759

2. 5,10-methylenetetrahydrofolate:NADP+ oxidoreductase, EC 1.5.1.5
   NADP + 5-10-Methylenetetrahydrofolate <-> NADPH + 5-10-Methenyltetrahydrofolate  (cytosol)
   Genes: 1590_._375_._peg_._2068 and 1590_._375_._peg_._2068

3. 5,10-Methenyltetrahydrofolate 5-hydrolase(decyclizing), EC 3.5.4.9
   H2O + 5-10-Methenyltetrahydrofolate <-> H+ + 10-Formyltetrahydrofolate  (cytosol)
   Genes: 1590_._375_._peg_._833 or (1590_._375_._peg_._2068 and 1590_._375_._peg_._2068)

4. Formate:tetrahydrofolate ligase (ADP-forming), EC 6.3.4.3
   ATP + Formate + Tetrahydrofolate <-> ADP + Phosphate + 10-Formyltetrahydrofolate  (cytosol)
   Genes: 1590_._375_._peg_._833

5. rxn03005, EC 2.1.2.2
   2 H+ + Tetrahydrofolate + N-Formyl-GAR <-> H2O + 5-10-Methenyltetrahydrofolate + GAR  (cytosol)
   Genes: 1590_._375_._peg_._2201

6. S-Aminomethyldihydrolipoylprotein:(6S)-tetrahydrofolate aminomethyltransferase (ammonia-forming), EC 2.1.2.10
   H2O + 5-10-Methenyltetrahydrofolate <-> H+ + 5-Formyltetrahydrofolate  (cytosol)
   Genes: 1590_._375_._peg_._2201

7. 5-Formyltetrahydrofolate:L-glutamate N-formiminotransferase, EC 2.1.2.5
   L-Glutamate + 5-Formyltetrahydrofolate <-> H+ + Tetrahydrofolate + N-Formyl-L-glutamate  (cytosol)
   Genes: 1590_._375_._peg_._1222

8. 5,6,7,8-Tetrahydrofolate:NADP+ oxidoreductase, EC 1.5.1.3
   NADP + Tetrahydrofolate <-> NADPH + H+ + Dihydrofolate  (cytosol)
   Genes: 1590_._375_._peg_._3135

9. Dihydrofolate:NADP+ oxidoreductase, EC 1.5.1.3
   NADP + Dihydrofolate <-> NADPH + H+ + Folate  (cytosol)
   Genes: 1590_._375_._peg_._3135

10. 5-Formyltetrahydrofolate cyclo-ligase (ADP-forming), EC 6.3.3.2
   ATP + 5-Formyltetrahydrofolate -> ADP + Phosphate + 5-10-Methenyltetrahydrofolate  (cytosol)
   Genes: 1590_._375_._peg_._2922

11. 5-methyltetrahydrofolate:NAD+ oxidoreductase, EC 1.5.1.20
   NAD + 5-Methyltetrahydrofolate <-> NADH + H+ + 5-10-Methylenetetrahydrofolate  (cytosol)
   Genes: 1590_._375_._peg_._2671 or 1590_._375_._peg_._2759

Genes: 1590_._375_._peg_._2671, 1590_._375_._peg_._2759, 1590_._375_._peg_._2068, 1590_._375_._peg_._1222, 1590_._375_._peg_._833, 1590_._375_._peg_._2922, 1590_._375_._peg_._2201, 1590_._375_._peg_._3135

Subsystem: One carbon pool by folate